Path2Models BMID000000140881: Glycerophospholipid metabolism
Organism: Ilyobacter polytropus (strain DSM 2926 / CuHBu1)
19 reactions and 27 genes.
The model assigns no subsystems; reactions are grouped by the KEGG pathway of their KEGG reaction, so a group may be only a fragment of its pathway. Arrows are two-way because the pipeline did not curate directions.

1. CDP-diacylglycerol:L-serine 3-phosphatidyltransferase, EC 2.7.8.8
   H(+) + CMP + 3-sn-phosphatidyl-L-serine <=> a CDP-diacylglycerol + L-serine  (intracellular)
   Genes: Ilyop_1121 or MetaCyc_GJ9I_1144_MONOMER
   KEGG R01800

2. CTP:phosphatidate cytidyltransferase, EC 2.7.7.41
   H(+) + diphosphate(3-) + a CDP-diacylglycerol <=> H(+) + a 1,2-diacylglycerol-3-phosphate + CTP(3-)  (intracellular)
   Genes: Ilyop_1773 or MetaCyc_GJ9I_1810_MONOMER
   KEGG R01799

3. acyl-CoA:1-acyl-sn-glycerol-3-phosphate 2-O-acyltransferase, EC 2.3.1.51
   a 1,2-diacylglycerol-3-phosphate + CoA <=> 1-acyl-sn-glycerol 3-phosphate + acyl-CoA  (intracellular)
   Genes: Ilyop_0151 or MetaCyc_GJ9I_158_MONOMER
   KEGG R02241

4. acyl-CoA:sn-glycerol-3-phosphate 1-O-acyltransferase, EC 2.3.1.15
   CoA + 1-acyl-sn-glycerol 3-phosphate <=> acyl-CoA + sn-glycerol 3-phosphate(2-)  (intracellular)
   Genes: Ilyop_1276 or Ilyop_1512 or MetaCyc_GJ9I_1302_MONOMER
   KEGG R00851

5. sn-Glycero-3-phosphoethanolamine glycerophosphohydrolase, EC 3.1.4.2, 3.1.4.46
   H2O + sn-glycero-3-phosphoethanolamine zwitterion <=> H(+) + ethanolamine + sn-glycerol 3-phosphate(2-)  (intracellular)
   Genes: Ilyop_0852
   KEGG R01470

6. L-1-phosphatidylethanolamine:L-serine phosphatidyltransferase, EC 2.7.8.29
   ethanolamine + 3-sn-phosphatidyl-L-serine <=> sn-glycero-3-phosphoethanolamine zwitterion + L-serine  (intracellular)
   Genes: Ilyop_2797
   KEGG R07376

7. Phsophatidyl-L-serine carboxy-lyase, EC 4.1.1.65
   H(+) + 3-sn-phosphatidyl-L-serine <=> CO(2) + sn-glycero-3-phosphoethanolamine zwitterion  (intracellular)
   Genes: Ilyop_2797 or MetaCyc_GJ9I_2906_MONOMER
   KEGG R02055

8. sn-Glycerol-3-phosphate:NAD+ 2-oxidoreductase, EC 1.1.1.261, 1.1.1.8, 1.1.1.94
   H(+) + NADH(2-) + glycerone phosphate <=> sn-glycerol 3-phosphate(2-) + NAD(+)  (intracellular)
   Genes: Ilyop_1275
   KEGG R00842

9. sn-Glycerol-3-phosphate:NADP+ 2-oxidoreductase, EC 1.1.1.261, 1.1.1.94
   H(+) + NADPH + glycerone phosphate <=> NADP(+) + sn-glycerol 3-phosphate(2-)  (intracellular)
   Genes: Ilyop_1275 or MetaCyc_GJ9I_1301_MONOMER
   KEGG R00844

10. sn-Glycerol-3-phosphate:(acceptor) 2-oxidoreductase, EC 1.1.5.3, 1.1.99.5
   H(+) + sn-glycerol 3-phosphate(2-) + FAD <=> H(+) + FADH2 + glycerone phosphate  (intracellular)
   Genes: Ilyop_1740 or Ilyop_1746 or Ilyop_2295
   KEGG R00848

11. Phosphatidylglycerophosphate phosphohydrolase, EC 3.1.3.27
   H2O + 3-(3-sn-phosphatidyl)-sn-glycerol 1-phosphate <=> sn-glycerol 3-phosphate(2-) + phosphate  (intracellular)
   Genes: Ilyop_0215 or MetaCyc_GJ9I_232_MONOMER
   KEGG R02029

12. sn-Glycero-3-phosphocholine glycerophosphohydrolase, EC 3.1.4.2, 3.1.4.46
   H2O + L-alpha-glycerophosphocholine <=> H(+) + sn-glycerol 3-phosphate(2-) + choline  (intracellular)
   Genes: Ilyop_0852
   KEGG R01030

13. CDP-diacylglycerol:sn-glycerol-3-phosphate 3-phosphatidyltransferase, EC 2.7.8.5
   H(+) + CMP + 3-(3-sn-phosphatidyl)-sn-glycerol 1-phosphate <=> a CDP-diacylglycerol + sn-glycerol 3-phosphate(2-)  (intracellular)
   Genes: Ilyop_0829 or Ilyop_1283 or MetaCyc_GJ9I_1309_MONOMER
   KEGG R01801

14. CDP-diacylglycerol:phosphatidylglycerol 3-phosphatidyltransferase, EC 2.7.8.-, 2.7.8.5
   H(+) + CMP + a cardiolipin <=> a CDP-diacylglycerol + sn-glycerol 3-phosphate(2-)  (intracellular)
   Genes: Ilyop_2532
   KEGG R02030

15. R07390, EC 2.7.8.-
   alditol + a cardiolipin <=> 2 sn-glycerol 3-phosphate(2-)  (intracellular)
   Genes: Ilyop_2532
   KEGG R07390

16. ATP:1,2-diacylglycerol 3-phosphotransferase, EC 2.7.1.107
   H(+) + a 1,2-diacylglycerol-3-phosphate + ADP <=> ATP + 1,2-diacyl-sn-glycerol  (intracellular)
   Genes: Ilyop_1347 or MetaCyc_GJ9I_2606_MONOMER or MetaCyc_GJ9I_1373_MONOMER
   KEGG R02240

17. 1,2-diacyl-sn-glycerol 3-phosphate phosphohydrolase, EC 3.1.3.4, 3.1.3.81
   1,2-diacyl-sn-glycerol + phosphate <=> a 1,2-diacylglycerol-3-phosphate + H2O  (intracellular)
   Genes: Ilyop_1347
   KEGG R02239

18. CTP:1,2-diacyl-sn-glycerol 3-phosphotransferase, EC 2.7.1.174
   H(+) + a 1,2-diacylglycerol-3-phosphate + CDP <=> 1,2-diacyl-sn-glycerol + CTP(3-)  (intracellular)
   Genes: Ilyop_1347
   KEGG R09944

19. R02744, EC 3.1.1.5
   H2O + 2-acylglycerophosphocholine <=> H(+) + L-alpha-glycerophosphocholine + fatty acid anion  (intracellular)
   Genes: MetaCyc_GJ9I_711_MONOMER
   KEGG R02744, R02747

Genes: Ilyop_1121, MetaCyc_GJ9I_1144_MONOMER, Ilyop_0151, MetaCyc_GJ9I_158_MONOMER, Ilyop_1276, Ilyop_1512, MetaCyc_GJ9I_1302_MONOMER, Ilyop_1347, MetaCyc_GJ9I_2606_MONOMER, MetaCyc_GJ9I_1373_MONOMER, Ilyop_0852, Ilyop_1275, MetaCyc_GJ9I_1301_MONOMER, Ilyop_1740, Ilyop_1746, Ilyop_2295, Ilyop_0215, MetaCyc_GJ9I_232_MONOMER, Ilyop_1773, MetaCyc_GJ9I_1810_MONOMER, Ilyop_2797, MetaCyc_GJ9I_2906_MONOMER, Ilyop_0829, Ilyop_1283, MetaCyc_GJ9I_1309_MONOMER, Ilyop_2532, MetaCyc_GJ9I_711_MONOMER